Carbon fixation in photosynthetic organisms in Candidatus Protofrankia datiscae
Subsystem of KBase model GCF_000177615.2, a genome-scale metabolic model of Candidatus Protofrankia datiscae. It holds 3 reactions and 4 genes.
The model file names no subsystems; reactions are grouped by the subsystem or pathway that their identifiers have in BiGG, VMH, KEGG or MetaCyc, so a group may be only a fragment of its pathway.

- Sedoheptulose 1,7-bisphosphate ⇌ Glycerone-phosphate + D-Erythrose4-phosphate in the cytosol. Sedoheptulose 1,7-bisphosphate D-glyceraldehyde-3-phosphate-lyase (EC 4.1.2.-, 4.1.2.13), encoded by FSYMDG_RS02990.
- D-fructose-6-phosphate + Glyceraldehyde3-phosphate ⇌ D-Xylulose5-phosphate + D-Erythrose4-phosphate in the cytosol. D-Fructose 6-phosphate:D-glyceraldehyde-3-phosphate glycolaldehyde transferase (EC 2.2.1.1), encoded by FSYMDG_RS08000 and FSYMDG_RS11985.
- Phosphate + D-fructose-6-phosphate → H2O + Acetylphosphate + D-Erythrose4-phosphate in the cytosol. D-fructose-6-phosphate D-erythrose-4-phosphate-lyase (adding phosphate; acetyl-phosphate-forming) (EC 4.1.2.22), encoded by FSYMDG_RS17885.